Nucleotide Metabolism in an organism or community that the file does not name
Subsystem of LactisFULLWOGlycolysis (SystemsBioinformatics/ecmtool), a genome-scale metabolic model of an organism or community that the file does not name. It holds 3 reactions and 4 genes.
The model file names no subsystems; reactions are grouped by the subsystem or pathway that their identifiers have in BiGG, VMH, KEGG or MetaCyc, so a group may be only a fragment of its pathway.

- AMP + Inorganic triphosphate <=> ADP + Diphosphate in the cytosol. Adenylate kinase (Inorganic triphosphate) (EC 2.7.4.3), encoded by LLMG_RS11835. MetaNetX MNXR95451. Closed in the default model.
- ATP + Ammonium + UTP => ADP + CTP + 2 H+ + Phosphate in the cytosol. CTP synthase  NH3 (EC 6.3.4.2), encoded by LLMG_RS02375. Rhea 16597, 16599; KEGG R00571; MetaNetX MNXR96944.
- (S)-Dihydroorotate + NAD+ => H+ + NADH + Orotate in the cytosol. Dihydoorotic acid dehydrogenase NAD, encoded by LLMG_RS05610 and LLMG_RS05615. Closed in the default model.

Genes: LLMG_RS11835, LLMG_RS02375, LLMG_RS05610, LLMG_RS05615